A KEGG organism pathway
Organism: Escherichia coli K-12 C3026 (Prokaryotes > Bacteria > Enterobacteria > Escherichia)
Projected from a reference pathway through KEGG orthologs, so not all of it need apply to this organism.

Genes
- sbcB (C3026_11345): exodeoxyribonuclease I [K01141; EC 3.1.11.1]
- ligA (C3026_13405): DNA ligase (NAD(+)) LigA [K01972; EC 6.5.1.2]
- ligB (C3026_19760): aromatic ring-opening dioxygenase LigB [K01972; EC 6.5.1.2]
- dnaE (C3026_00845): DNA polymerase III subunit alpha [K02337; EC 2.7.7.7]
- C3026_20065: DNA polymerase III subunit beta [K02338; EC 2.7.7.7]
- C3026_22975: DNA polymerase III subunit chi [K02339; EC 2.7.7.7]
- holA (C3026_03200): DNA polymerase III subunit delta [K02340; EC 2.7.7.7]
- C3026_06640: DNA polymerase III subunit delta' [K02341; EC 2.7.7.7]
- C3026_01005: DNA polymerase III subunit epsilon [K02342; EC 2.7.7.7]
- C3026_02310: DNA polymerase III subunit gamma/tau [K02343; EC 2.7.7.7]
- C3026_23620: DNA polymerase III subunit psi [K02344; EC 2.7.7.7]
- C3026_10495: DNA polymerase III subunit theta [K02345; EC 2.7.7.7]
- C3026_15035: DNA mismatch repair protein MutS [K03555]
- C3026_22535: DNA mismatch repair protein MutL [K03572]
- C3026_15550: DNA mismatch repair protein MutH [K03573]
- xseA (C3026_13915): exodeoxyribonuclease VII large subunit [K03601; EC 3.1.11.6]
- C3026_02060: exodeoxyribonuclease VII small subunit [K03602; EC 3.1.11.6]
- uvrD (C3026_20640): DNA helicase II [K03657; EC 5.6.2.4]
- C3026_18380: DNA adenine methylase [K06223; EC 2.1.1.72]
- C3026_15860: single-stranded-DNA-specific exonuclease [K07462; EC 3.1.-.-]
- C3026_10505: exodeoxyribonuclease X [K10857; EC 3.1.11.-]

Name of this pathway: Mismatch repair - Escherichia coli K-12 C3026
KEGG pathway ecoc03430
Class: Genetic Information Processing > Replication and repair
